One subsystem of 2702.525 (emmamglass/bacterialvaginosis_interactions), a genome-scale metabolic model of Gardnerella vaginalis: 11 reactions and 15 genes.
The model file names no subsystems; reactions are grouped by the subsystem or pathway that their identifiers have in BiGG, VMH, KEGG or MetaCyc, so a group may be only a fragment of its pathway.
Gene identifiers with a prefix, such as frc:KX01_641, appear to be sequence matches in KEGG and can belong to other species.

1. ASNN, EC 3.5.1.1, 3.5.1.38
   L-Asparagine + H2O => NH3 + L-Aspartate  (cytosol)
   Genes: frc:KX01_641

2. AS, EC 6.3.5.4
   H2O + ATP + L-Aspartate + L-Glutamine => PPi + AMP + L-Glutamate + 2 H+ + L-Asparagine  (cytosol)
   Genes: mer:MMINT_07720

3. GOGAT, EC 1.4.1.13
   NADP + 2 L-Glutamate <=> NADPH + 2-Oxoglutarate + L-Glutamine + H+  (cytosol)
   Genes: dps:DP0632 or pho:PH0876

4. Glutamate Dehydrogenase 2, EC 1.4.1.3, 1.4.1.4
   H2O + NADP + L-Glutamate <=> NADPH + NH3 + 2-Oxoglutarate + H+  (cytosol)
   Genes: dps:DP0632 or pho:PH0876

5. 2-oxoglutarate-glutamate aminotransferase, EC 2.6.1.1
   2-Oxoglutarate + L-Aspartate <=> Oxaloacetate + L-Glutamate  (cytosol)
   Genes: gvh:HMPREF9231_1230

6. Glutamate-Ammonia Ligase, EC 6.3.1.2
   ATP + NH3 + L-Glutamate => ADP + Phosphate + L-Glutamine + H+  (cytosol)
   Genes: gvg:HMPREF0421_20521 or gva:HMPREF0424_1140

7. GLUN, EC 3.5.1.2, 3.5.1.38, 6.3.5.4
   H2O + L-Glutamine => NH3 + L-Glutamate  (cytosol)
   Genes: gvh:HMPREF9231_0806 or haxi:HAALTHF_04080n or gvh:HMPREF9231_0807

8. Glucosamine--Fructose-6-Phosphate Aminotransferase (Isomerizing), EC 2.6.1.16
   L-Glutamine + D-fructose-6-phosphate <=> L-Glutamate + D-Glucosamine phosphate  (cytosol)
   Genes: gvg:HMPREF0421_20924

9. ALT, EC 2.6.1.2
   2-Oxoglutarate + L-Alanine <=> Pyruvate + L-Glutamate  (cytosol)
   Genes: gvh:HMPREF9231_0108 or gvg:HMPREF0421_20798

10. ARGSS, EC 6.3.4.5
   Citrulline + ATP + L-Aspartate => L-Argininosuccinate + PPi + AMP + 2 H+  (cytosol)
   Genes: gvg:HMPREF0421_20588

11. 2-(Nomega-L-arginino)succinate arginine-lyase (fumarate-forming), EC 4.3.2.1
   L-Argininosuccinate <=> L-Arginine + Fumarate  (cytosol)
   Genes: gvh:HMPREF9231_0962

Subsystem: Alanine, aspartate and glutamate metabolism